type IV lipoteichoic acid biosynthesis (S. pneumoniae) in an organism or community that the file does not name
Subsystem of Generated by homology with MetaCyc database (JunGeng/Microbiota-D3), a genome-scale metabolic model of an organism or community that the file does not name. It holds 7 reactions and 7 genes.

- ATP + choline => ADP + phosphocholine + H+ in the system. choline kinase (EC 2.7.1.32), encoded by WP_012743426.1 or WP_012743427.1.
- CTP + phosphocholine + H+ => CDP-choline + diphosphate in the system. choline-phosphate cytidylyltransferase;CTP:phosphocholine cytidylyltransferase;cholinephosphate cytidylyltransferase (EC 2.7.7.15), encoded by WP_012743426.1 or WP_012743427.1.
- CDP-choline + (Chol-P-GalNAc)-GalNAc-(Rib-ol)-P-Glc-AATGal-PP-undecaprenol => CMP + (Chol-P-GalNAc)-(Chol-P-GalNAc)-(Rib-ol)-P-Glc-AATGal-PP-undecaprenol + H+ in the system. (Chol-P-GalNAc)-GalNAc-Rbo-P-Glc-AATGal-PP-undecaprenol phosphocholine transferase, encoded by WP_012743465.1.
- CDP-choline + GalNAc-GalNAc-(Rib-ol)-P-Glc-AATGal-PP-undecaprenol => CMP + (Chol-P-GalNAc)-GalNAc-(Rib-ol)-P-Glc-AATGal-PP-undecaprenol + H+ in the system. GalNAc-GalNAc-Rbo-P-Glc-AATGal-PP-undecaprenol phosphocholine transferase, encoded by WP_012743471.1.
- ATP + D-alanine + ACP => AMP + D-Ala-DltC + diphosphate in the system. D-alanine--[D-alanyl carrier protein] ligase;D-alanine--[D-alanine carrier protein] ligase (EC 6.2.1.54), encoded by WP_012743482.1.
- =>. type IV teichoic acid flippase, encoded by WP_041254183.1.
- UDP-N-acetyl-alpha-D-galactosamine + (Rib-ol)-P-Glc-AATGal-PP-undecaprenol => GalNAc-(Rib-ol)-P-Glc-AATGal-PP-undecaprenol + H+ + UDP in the system. Rbo-P-Glc-AATGal-PP-undecaprenol N-acetyl-D-galactosamine transferase, encoded by WP_012743344.1.